Glycine, serine and threonine metabolism in Streptococcus agalactiae NEM316
Subsystem of 211110.3 (emmamglass/PATHGENN), a genome-scale metabolic model of Streptococcus agalactiae NEM316. It holds 17 reactions and 21 genes.
The model file names no subsystems; reactions are grouped by the subsystem or pathway that their identifiers have in BiGG, VMH, KEGG or MetaCyc, so a group may be only a fragment of its pathway.
Identifiers like pdc:CDIF630_02014 are KEGG genes, often of other species, which seem to stand in for this genome's matching genes.

1. L-O-Phosphoserine phosphohydrolase (rxn30983_c), EC 3.1.3.3
   phosphoserine + H2O → L-Serine + Phosphate  (cytosol)
   Genes: pdc:CDIF630_02014 or sag:SAG0625

2. L-Serine Ammonia-Lyase (rxn32961_c), EC 4.2.1.13, 4.3.1.17, 4.3.1.19
   L-Serine → NH3 + Pyruvate  (cytosol)
   Genes: sag:SAG2146 or sag:SAG2145

3. 5,10-Methylenetetrahydrofolate:glycine hydroxymethyltransferase (rxn38130_c), EC 2.1.2.1
   L-Serine + Tetrahydrofolate ⇌ H2O + Glycine + 5-10-Methylenetetrahydrofolate  (cytosol)
   Genes: san:glyA

4. Rxn0-5234.M.Chlamyexp.L-Allo-Threonine (rxn38981_c), EC 4.1.2.48, 4.1.2.49, 4.1.2.5
   L-Allothreonine ⇌ Glycine + Acetaldehyde  (cytosol)
   Genes: san:gbs1799

5. Threonine Aldolase (rxn35214_c), EC 4.1.2.5
   L-Threonine ⇌ Glycine + Acetaldehyde  (cytosol)
   Genes: san:gbs1799

6. S-Aminomethyldihydrolipoylprotein:(6S)-Tetrahydrofolate Aminomethyltransferase (Ammonia-Forming) (rxn06600_c), EC 2.1.2.10
   S-Aminomethyldihydrolipoylprotein + Tetrahydrofolate ⇌ NH3 + 5-10-Methylenetetrahydrofolate + Dihydrolipolprotein  (cytosol)
   Genes: led:BBK82_43710

7. dihydrolipoylprotein:NAD+ oxidoreductase (rxn30386_c), EC 1.8.1.4
   Dihydrolipolprotein + NAD ⇌ Lipoylprotein + NADH + H+  (cytosol)
   Genes: ckn:Calkro_1927 or sag:SAG0881

8. R09800 (rxn16641_c), EC 3.5.4.44
   Ectoine + H2O ⇌ (2S)-2-acetamido-4-aminobutanoate  (cytosol)
   Genes: vil:CFK37_11340 or rel:REMIM1_PC00118 or gtn:GTNG_2272

9. ATP:L-homoserine O-phosphotransferase (rxn38153_c), EC 2.7.1.39
   L-Homoserine + ATP → ADP + H+ + O-Phospho-L-homoserine  (cytosol)
   Genes: san:gbs1186

10. O-Phospho-L-homoserine phospho-lyase (adding water) (rxn31088_c), EC 4.2.3.1, 4.2.99.2
   O-Phospho-L-homoserine + H2O → Phosphate + L-Threonine  (cytosol)
   Genes: san:thrC

11. 3Php Transaminase (rxn20630_c), EC 2.6.1.52
   2-Oxoglutarate + phosphoserine ⇌ 3-Phosphonooxypyruvate + L-Glutamate  (cytosol)
   Genes: san:serC

12. Phosphoglycerate Dehydrogenase (rxn31801_c), EC 1.1.1.95
   NAD + 3-Phosphoglycerate ⇌ NADH + H+ + 3-Phosphonooxypyruvate  (cytosol)
   Genes: san:gbs1619

13. Homoserine Dehydrogenase (rxn27933_c), EC 1.1.1.3
   NAD + L-Homoserine ⇌ NADH + H+ + L-Aspartate4-semialdehyde  (cytosol)
   Genes: san:gbs1187

14. Aspartate-Semialdehyde Dehydrogenase (rxn33374_c), EC 1.2.1.11
   4-Phospho-L-aspartate + NADPH + H+ ⇌ L-Aspartate4-semialdehyde + NADP + Phosphate  (cytosol)
   Genes: sag:SAG1051 or kci:CKCE_0405

15. Homoserine Dehydrogenase (rxn27932_c), EC 1.1.1.3
   NADP + L-Homoserine ⇌ NADPH + H+ + L-Aspartate4-semialdehyde  (cytosol)
   Genes: san:gbs1187

16. Aspartate Kinase (rxn27724_c), EC 2.7.2.4
   ATP + L-Aspartate ⇌ ADP + 4-Phospho-L-aspartate  (cytosol)
   Genes: san:gbs0327

17. D-Glycerate Dehydrogenase (rxn27943_c), EC 1.1.1.26, 1.1.1.29, 1.1.1.81
   NAD + Glycerate ⇌ Hydroxypyruvate + NADH + H+  (cytosol)
   Genes: sag:SAG1806